Mismatch repair - Burkholderia pseudomallei A79A
KEGG pathway bpso03430
Organism: Burkholderia pseudomallei A79A (Prokaryotes > Bacteria > Betaproteobacteria > Burkholderia)
Projected from a reference pathway through KEGG orthologs, so not all of it need apply to this organism.
Class: Genetic Information Processing > Replication and repair

DNA mismatch repair (MMR) is a highly conserved biological pathway that plays a key role in maintaining genomic stability. MMR corrects DNA mismatches generated during DNA replication, thereby preventing mutations from becoming permanent in dividing cells. MMR also suppresses homologous recombination and was recently shown to play a role in DNA damage signaling. Defects in MMR are associated with genome-wide instability, predisposition to certain types of cancer including HNPCC, resistance to certain chemotherapeutic agents, and abnormalities in meiosis and sterility in mammalian systems. The Escherichia coli MMR pathway has been extensively studied and is well characterized. In E. coli, the mismatch-activated MutS-MutL-ATP complex licenses MutH to incise the nearest unmethylated GATC sequence. UvrD and an exonuclease generate a gap. This gap is filled by pol III and DNA ligase. The GATC sites are then methylated by Dam. Several human MMR proteins have been identified based on their homology to E. coli MMR proteins. These include human homologs of MutS and MutL. Although E. coli MutS and MutL proteins are homodimers, human MutS and MutL homologs are heterodimers. The role of hemimethylated dGATC sites as a signal for strand discrimination is not conserved from E. coli to human. Human MMR is presumed to be nick-directed in vivo, and is thought to discriminate daughter and template strands using a strand-specific nick.

Genes
* mutS (X996_1914): DNA mismatch repair protein MutS [K03555]
* mutL (X996_1343): DNA mismatch repair MutL family protein [K03572]
* X996_2704: hypothetical protein [K03657; EC 5.6.2.4]
* xseA (X996_3322): exodeoxyribonuclease VII, large subunit [K03601; EC 3.1.11.6]
* xseB (X996_5776): exodeoxyribonuclease VII, small subunit [K03602; EC 3.1.11.6]
* recJ (X996_1887): single-stranded-DNA-specific exonuclease RecJ [K07462; EC 3.1.-.-]
* ssb (X996_126): single-stranded DNA-binding family protein [K03111]
* dnaE (X996_3081): DNA polymerase III, alpha subunit [K02337; EC 2.7.7.7]
* dnaN (X996_601): DNA polymerase III, beta subunit [K02338; EC 2.7.7.7]
* dnaX (X996_2204): DNA polymerase III, subunit gamma and tau [K02343; EC 2.7.7.7]
* holA (X996_1219): DNA polymerase III, delta subunit [K02340; EC 2.7.7.7]
* holB (X996_2141): DNA polymerase III, delta' subunit [K02341; EC 2.7.7.7]
* X996_1598: exonuclease, DNA polymerase III, epsilon subunit family domain protein [K02342; EC 2.7.7.7]
* dnaQ (X996_2863): DNA polymerase III, epsilon subunit [K02342; EC 2.7.7.7]
* X996_3234: DNA polymerase III chi subunit, HolC family protein [K02339; EC 2.7.7.7]
* ligA (X996_2006): DNA ligase, NAD-dependent [K01972; EC 6.5.1.2]
